One subsystem of Lactobacillus parafarraginis F0439 (Tjmoutinho/Lactobacillus), a genome-scale metabolic model of Lentilactobacillus parafarraginis F0439: 3 reactions and 5 genes.
The model file names no subsystems; reactions are grouped by the subsystem or pathway that their identifiers have in BiGG, VMH, KEGG or MetaCyc, so a group may be only a fragment of its pathway.

- NAD + 4-Hydroxy-5-phenyltetrahydro-1,3-oxazin-2-one ⇌ NADH + H+ + 5-Phenyl-1,3-oxazinane-2,4-dione in the cytosol. 4-hydroxy-5-phenyltetrahydro-1,3-oxazin-2-one:NAD+ oxidoreductase (EC 1.1.1.1), encoded by 797515_._3_._peg_._1186 or 797515_._3_._peg_._1366 or 797515_._3_._peg_._1675 or 797515_._3_._peg_._2663 or 797515_._3_._peg_._382.
- NADH + H+ + Aldophosphamide ⇌ NAD + Alcophosphamide in the cytosol. alcophosphamide:NAD+ oxidoreductase (EC 1.1.1.1), encoded by 797515_._3_._peg_._1186 or 797515_._3_._peg_._1366 or 797515_._3_._peg_._1675 or 797515_._3_._peg_._2663 or 797515_._3_._peg_._382.
- NAD + 2-Phenyl-1,3-propanediol monocarbamate ⇌ NADH + H+ + 3-Carbamoyl-2-phenylpropionaldehyde in the cytosol. 2-phenyl-1,3-propanediol monocarbamate:NAD+ oxidoreductase (EC 1.1.1.1), encoded by 797515_._3_._peg_._1186 or 797515_._3_._peg_._1366 or 797515_._3_._peg_._1675 or 797515_._3_._peg_._2663 or 797515_._3_._peg_._382.

Subsystem: Drug metabolism - cytochrome P450